One subsystem of 939_or_mb1_mdr_rdr_dp_mb2_lib_bz_fix (JorgeAEP/JorgeEspejel_MasterThesis), a genome-scale metabolic model of an organism or community that the file does not name: 15 reactions and 15 genes.
The model file names no subsystems; reactions are grouped by the subsystem or pathway that their identifiers have in BiGG, VMH, KEGG or MetaCyc, so a group may be only a fragment of its pathway.

- 2 Undecaprenyl-diphospho-N-acetylmuramoyl-(N-acetylglucosamine)-L-ala-D-glu-meso-2,6-diaminopimeloyl-D-ala-D-ala [cytosol] => 2 H+ [cytosol] + Two linked disacharide pentapeptide murein units (uncrosslinked, middle of chain) [periplasm] + 2 Undecaprenyl diphosphate [cytosol]. Murein polymerizing transglycosylase, encoded by GFFONJ_00094 or GFFONJ_01091 or GFFONJ_02350 or GFFONJ_03006 or GFFONJ_03623 or (GFFONJ_01091 and GFFONJ_02350) or (GFFONJ_01091 and GFFONJ_03010) or (GFFONJ_00937 and GFFONJ_01091 and GFFONJ_03010) or (GFFONJ_01091 and GFFONJ_01432 and GFFONJ_03010) or (GFFONJ_01091 and GFFONJ_02350 and GFFONJ_03010).
- Two linked disacharide pentapeptide murein units (uncrosslinked, middle of chain) => D-Alanine + Two disacharide linked murein units, pentapeptide crosslinked tetrapeptide (A2pm->D-ala) (middle of chain) in the periplasm. Murein crosslinking transpeptidase 1A:(A2pm->D-ala) (periplasm), encoded by GFFONJ_00937.
- H2O + Two disacharide linked murein units, pentapeptide crosslinked tetrapeptide (A2pm->D-ala) (middle of chain) => D-Alanine + Two disacharide linked murein units, tetrapeptide corsslinked tetrapeptide (A2pm->D-ala) (middle of chain) in the periplasm. Murein D,D-carboxypeptidase (murein5px4p) (periplasm) (EC 3.4.16.4), encoded by GFFONJ_01735 or GFFONJ_03582 or GFFONJ_03615 or GFFONJ_03646.
- H2O + Two disacharide linked murein units, pentapeptide crosslinked tetrapeptide (A2pm->D-ala) (middle of chain) => D-Alanyl-D-alanine + Two disacharide linked murein units, tripeptide crosslinked tetrapeptide (A2pm->D-ala) (middle of chain) in the periplasm. Murein L,D-carboxypeptidase (murein5px4p) (periplasm) (EC 3.4.17.13), encoded by GFFONJ_00038 or GFFONJ_00322 or GFFONJ_01590.
- Two linked disacharide pentapeptide murein units (uncrosslinked, middle of chain) => D-Alanyl-D-alanine + Two disacharide linked murein units, pentapeptide corsslinked tripeptide (A2pm->A2pm) (middle of chain) in the periplasm. Murein crosslinking transpeptidase 1B:(A2pm->A2pm) (periplasm), encoded by GFFONJ_00322 or GFFONJ_00937 or GFFONJ_01590.
- H2O + Two disacharide linked murein units, pentapeptide corsslinked tripeptide (A2pm->A2pm) (middle of chain) => D-Alanyl-D-alanine + Two disacharide linked murein units, tripeptide crosslinked tripeptide (A2pm->A2pm) (middle of chain) in the periplasm. Murein L,D-carboxypeptidase (murein5px3p) (periplasm) (EC 3.4.17.13), encoded by GFFONJ_00038 or GFFONJ_00322 or GFFONJ_01590.
- H2O + Two linked disacharide pentapeptide murein units (uncrosslinked, middle of chain) => D-Alanine + Two linked disacharide pentapeptide and tetrapeptide murein units (uncrosslinked, middle of chain) in the periplasm. Murein D,D-carboxypeptidase (murein5p5p) (periplasm) (EC 3.4.16.4), encoded by GFFONJ_01735 or GFFONJ_03582 or GFFONJ_03615 or GFFONJ_03646.
- H2O + Two linked disacharide pentapeptide and tetrapeptide murein units (uncrosslinked, middle of chain) => D-Alanine + Two linked disacharide tetrapeptide murein units (uncrosslinked, middle of chain) in the periplasm. Murein D,D-carboxypeptidase (murein5p4p) (periplasm) (EC 3.4.16.4), encoded by GFFONJ_01735 or GFFONJ_03582 or GFFONJ_03615 or GFFONJ_03646.
- H2O + Two linked disacharide tetrapeptide murein units (uncrosslinked, middle of chain) => D-Alanine + Two linked disacharide tetrapeptide and tripeptide murein units (uncrosslinked, middle of chain) in the periplasm. Murein L,D-carboxypeptidase (murein4p4p) (periplasm) (EC 3.4.17.13), encoded by GFFONJ_00038 or GFFONJ_00322 or GFFONJ_01590.
- H2O + Two linked disacharide tetrapeptide and tripeptide murein units (uncrosslinked, middle of chain) => D-Alanine + Two linked disacharide tripeptide murein units (uncrosslinked, middle of chain) in the periplasm. Murein L,D-carboxypeptidase (murein4p3p) (periplasm) (EC 3.4.17.13), encoded by GFFONJ_00038 or GFFONJ_00322 or GFFONJ_01590.
- H2O + Two linked disacharide pentapeptide murein units (uncrosslinked, middle of chain) => D-Alanyl-D-alanine + Two linked disacharide pentapeptide and tripeptide murein units (uncrosslinked, middle of chain) in the periplasm. Murein L,D-carboxypeptidase (murein5p5p) (periplasm) (EC 3.4.17.13), encoded by GFFONJ_00038 or GFFONJ_00322 or GFFONJ_01590.
- H2O + Two linked disacharide pentapeptide and tripeptide murein units (uncrosslinked, middle of chain) => D-Alanine + Two linked disacharide tetrapeptide and tripeptide murein units (uncrosslinked, middle of chain) in the periplasm. Murein D,D-carboxypeptidase (murein5p3p) (periplasm) (EC 3.4.16.4), encoded by GFFONJ_01735 or GFFONJ_03582 or GFFONJ_03615 or GFFONJ_03646.
- Two linked disacharide pentapeptide murein units (uncrosslinked, middle of chain) [periplasm] + Undecaprenyl-diphospho-N-acetylmuramoyl-(N-acetylglucosamine)-L-ala-D-glu-meso-2,6-diaminopimeloyl-D-ala-D-ala [cytosol] => H+ [cytosol] + Three linked disacharide pentapeptide murein units (uncrosslinked, middle of chain) [periplasm] + Undecaprenyl diphosphate [cytosol]. Murein polymerizing transglycosylase 2 (three linked units), encoded by GFFONJ_01091 or GFFONJ_02350 or (GFFONJ_01091 and GFFONJ_02350) or (GFFONJ_01091 and GFFONJ_03010) or (GFFONJ_00937 and GFFONJ_01091 and GFFONJ_03010) or (GFFONJ_01091 and GFFONJ_01432 and GFFONJ_03010) or (GFFONJ_01091 and GFFONJ_02350 and GFFONJ_03010).
- Three linked disacharide pentapeptide murein units (uncrosslinked, middle of chain) => 2 D-Alanine + Three disacharide linked murein units (pentapeptide crosslinked tetrapeptide (A2pm->D-ala) tetrapeptide corsslinked tetrapeptide (A2pm->D-ala)) (middle of chain) in the periplasm. Murein crosslinking transpeptidase 1A:(A2pm->D-ala) (periplasm), encoded by GFFONJ_00937.
- H2O + Three disacharide linked murein units (pentapeptide crosslinked tetrapeptide (A2pm->D-ala) tetrapeptide corsslinked tetrapeptide (A2pm->D-ala)) (middle of chain) => D-Alanine + Three disacharide linked murein units (tetrapeptide crosslinked tetrapeptide (A2pm->D-ala) & tetrapeptide corsslinked tetrapeptide (A2pm->D-ala)) (middle of chain) in the periplasm. Murein D,D-carboxypeptidase (murein5px4px4p) (periplasm) (EC 3.4.16.4), encoded by GFFONJ_01735 or GFFONJ_03582 or GFFONJ_03615 or GFFONJ_03646.

Genes: GFFONJ_00937, GFFONJ_00322, GFFONJ_01590, GFFONJ_01735, GFFONJ_03582, GFFONJ_03615, GFFONJ_03646, GFFONJ_00038, GFFONJ_00094, GFFONJ_01091, GFFONJ_02350, GFFONJ_03006, GFFONJ_03623, GFFONJ_03010, GFFONJ_01432

Subsystem: Murein Biosynthesis